iBmic (maureencarey/paradigm): Citric Acid Cycle
Organism: an organism or community that the file does not name
16 reactions and 1 gene.
The model file names no subsystems; reactions are grouped by the subsystem or pathway that their identifiers have in BiGG, VMH, KEGG or MetaCyc, so a group may be only a fragment of its pathway.

- ATP + Coenzyme A + Succinate => ADP + Phosphate + Succinyl-CoA in the cytoplasm. Succinyl-CoA synthetase (ADP-forming) (EC 6.2.1.5), no gene assigned.
- Flavin adenine dinucleotide oxidized + Succinate => Flavin adenine dinucleotide reduced + Fumarate in the cytoplasm. Succinate dehydrogenase (EC 1.3.5.1), no gene assigned.
- Fumarate + H2O => L-Malate in the cytoplasm. Fumarase (EC 4.2.1.2), no gene assigned.
- L-Malate + Ubiquinone-8 => Oxaloacetate + Ubiquinol-8 in the cytoplasm. Malate dehydrogenase (ubiquinone 8 as acceptor), no gene assigned.
- Acetyl-CoA + H2O + Oxaloacetate => Citrate + Coenzyme A + H+ in the cytoplasm. Citrate synthase (EC 2.3.3.16, 2.3.3.1, 2.3.3.3), no gene assigned.
- Citrate => Cis-Aconitate + H2O in the cytoplasm. Aconitase (half-reaction A, Citrate hydro-lyase) (EC 4.2.1.3), no gene assigned.
- Cis-Aconitate + H2O => Isocitrate in the cytoplasm. Aconitase (half-reaction B, Isocitrate hydro-lyase) (EC 4.2.1.3), no gene assigned.
- Isocitrate + Nicotinamide adenine dinucleotide phosphate => 2-Oxoglutarate + CO2 + Nicotinamide adenine dinucleotide phosphate - reduced in the cytoplasm. Isocitrate dehydrogenase (NADP) (EC 1.1.1.42), no gene assigned.
- 2-Oxoglutarate + Coenzyme A + Nicotinamide adenine dinucleotide => CO2 + Nicotinamide adenine dinucleotide - reduced + Succinyl-CoA in the cytoplasm. 2-Oxogluterate dehydrogenase (EC 2.3.1.61, 1.2.1.52, 1.8.1.4, 1.2.4.2), no gene assigned.
- Citrate => Isocitrate in the cytoplasm. Aconitate hydratase (EC 4.2.1.3), no gene assigned.
- ATP + Citrate + Coenzyme A => Acetyl-CoA + ADP + Oxaloacetate + Phosphate in the cytoplasm. ATP-Citrate lyase (EC 2.3.3.8, 4.1.3.6), encoded by BMR1_03g01820.
- L-Malate + Menaquinone 8 => Menaquinol 8 + Oxaloacetate in the cytoplasm. Malate dehydrogenase (menaquinone 8 as acceptor), no gene assigned.
- L-Malate + Nicotinamide adenine dinucleotide => H+ + Nicotinamide adenine dinucleotide - reduced + Oxaloacetate in the cytoplasm. Malate dehydrogenase (EC 1.1.1.299, 1.1.1.37), no gene assigned.
- Coenzyme A + S Succinyldihydrolipoamide => Dihydrolipoamide + Succinyl-CoA in the cytoplasm. Oxoglutarate dehydrogenase (dihydrolipoamide S-succinyltransferase) (EC 2.3.1.61), no gene assigned.
- Coenzyme A + GTP + Succinate => GDP + Phosphate + Succinyl-CoA in the cytoplasm. Succinyl-CoA ligase (GDP-forming) (EC 6.2.1.4), no gene assigned.
- Ubiquinone 6 + Succinate => Fumarate + Ubiquinol 6 in the cytoplasm. Succinate dehydrogenase  ubiquinone 6   mitochondrial (EC 1.3.5.1), no gene assigned.